# Cardiolipin Biosynthesis CL(10:0/i-14:0/i-16:0/i-16:0) (SMP0604307)

Organism: Rattus norvegicus
Category: Metabolite Pathway / Metabolic
Propagated by homology from SMP0181301

## Description
Cardiolipin (CL) is an important component of the inner mitochondrial membrane where it constitutes about 20% of the total lipid composition. It is essential for the optimal function of numerous enzymes that are involved in mitochondrial energy metabolism (Wikipedia). Cardiolipin biosynthesis occurs mainly in the mitochondria, but there also exists an alternative synthesis route for CDP-diacylglycerol that takes place in the endoplasmic reticulum. This second route may supplement this pathway. All membrane-localized enzymes are coloured dark green in the image. First, dihydroxyacetone phosphate (or glycerone phosphate) from glycolysis is used by the cytosolic enzyme glycerol-3-phosphate dehydrogenase [NAD(+)] to synthesize sn-glycerol 3-phosphate. Second, the mitochondrial outer membrane enzyme glycerol-3-phosphate acyltransferase esterifies an acyl-group to the sn-1 position of sn-glycerol 3-phosphate to form 1-acyl-sn-glycerol 3-phosphate (lysophosphatidic acid or LPA). Third, the enzyme 1-acyl-sn-glycerol-3-phosphate acyltransferase converts LPA into phosphatidic acid (PA or 1,2-diacyl-sn-glycerol 3-phosphate) by esterifying an acyl-group to the sn-2 position of the glycerol backbone. PA is then transferred to the inner mitochondrial membrane to continue cardiolipin synthesis. Fourth, magnesium-dependent phosphatidate cytidylyltransferase catalyzes the conversion of PA into CDP-diacylglycerol. Fifth, CDP-diacylglycerol--glycerol-3-phosphate 3-phosphatidyltransferase synthesizes phosphatidylglycerophosphate (PGP). Sixth, phosphatidylglycerophosphatase and protein-tyrosine phosphatase dephosphorylates PGP to form phosphatidylglycerol (PG). Last, cardiolipin synthase catalyzes the synthesis of cardiolipin by transferring a phosphatidyl group from a second CDP-diacylglycerol to PG. It requires a divalent metal cation cofactor.

## References
PMID 15057822, PMID 22673903, PMID 15489334, PMID 15632090